AGORA2 Helicobacter pylori HP260ASii: Tyrosine metabolism
Organism: Helicobacter pylori HP260ASii
6 reactions and 7 genes.
Reactions are grouped by the subsystem they have in other AGORA2 strains.

1. 3, 4-Dihydroxyphenylethyleneglycol:NAD+ Oxidoreductase, EC 1.1.1.1
   3,4-Dihydroxymandelaldehyde + H+ + NADH <=> 3,4-Dihydroxyphenylethyleneglycol + NAD+  (cytoplasm)
   Genes: HMPREF1450_RS10015 or HMPREF1450_RS07255

2. Arogenate dehydrogenase (NAD+), EC 1.3.1.43
   L-Arogenate + NAD+ <=> CO2 + NADH + L-tyrosine  (cytoplasm)
   Genes: 1159078.3.793_24.peg

3. Tyrosine Transaminase, EC 2.6.1.1, 2.6.1.5, 2.6.1.57, 2.6.1.9
   2-Oxoglutarate + L-tyrosine <=> 3-(4-hydroxyphenyl)pyruvate + L-glutamate  (cytoplasm)
   Genes: 1159078.3.1030_21.peg

4. prephenate dehydrogenase, EC 1.3.1.12
   NAD+ + Prephenate => 3-(4-hydroxyphenyl)pyruvate + CO2 + NADH  (cytoplasm)
   Genes: 1159078.3.793_24.peg

5. PrephenateNADP+ oxidoreductase(decarboxylating), EC 1.3.1.13
   NADP+ + Prephenate => 3-(4-hydroxyphenyl)pyruvate + CO2 + NADPH  (cytoplasm)
   Genes: HMPREF1450_RS10100 or WP_001951990.1

6. ATP:[protein]-L-tyrosine O-phosphotransferase (receptor-type)
   ATP + H+ + Protein tyrosine <=> Protein Tyrosine Phosphate + ADP  (cytoplasm)
   Genes: WP_001168595.1